AGORA2 Salmonella enterica subsp enterica serovar Enteritidis str 596866 70: Ubiquinone and other terpenoid-quinone biosynthesis
Organism: Salmonella enterica subsp enterica serovar Enteritidis str 596866 70
24 reactions and 18 genes.

1. oxidoreductase (2OMMBOX), EC 1.14.13.-
   2-Octaprenyl-3-methyl-6-methoxy-1,4-benzoquinone + NADPH + O2 => H2O + NADP+ + 2-Octaprenyl-3-methyl-5-hydroxy-6-methoxy-1,4-benzoquinone  (cytosol)
   Genes: 910415.3.4310_16.peg

2. 3-demethylubiquinone-9 3-o-methyltransferase (DMQMT2), EC 2.1.1.64
   S-Adenosyl-L-methionine + 2-Octaprenyl-3-methyl-5-hydroxy-6-methoxy-1,4-benzoquinone <=> S-Adenosyl-L-homocysteine + Ubiquinone-8  (cytosol)
   Genes: 910415.3.3344_11.peg or 910415.3.3344_11.peg or 910415.3.369_11.peg or 910415.3.369_11.peg

3. S-adenosylmethione:2-demthylmenaquinone methyltransferase (menaquinone 8) (AMMQT8r)
   2-Demethylmenaquinone 8 + S-Adenosyl-L-methionine <=> S-Adenosyl-L-homocysteine + H+ + Menaquinone 8  (cytosol)
   Genes: 910415.3.119.peg

4. S-adenosylmethione:2-demthylmenaquinole methyltransferase (menaquinone 8) (AMMQLT8), EC 2.1.1.163
   2-Demethylmenaquinol 8 + S-Adenosyl-L-methionine => S-Adenosyl-L-homocysteine + H+ + Menaquinol 8  (cytosol)

5. Chorismate pyruvate lyase (CHRPL), EC 4.1.3.40
   chorismate => 4-hydroxybenzoate + Pyruvate  (cytosol)
   Genes: 910415.3.1208_1.peg

6. Hydroxybenzoate octaprenyltransferase (HBZOPT), EC 2.5.1.39
   4-hydroxybenzoate + all-trans-Octaprenyl diphosphate => 3-Octaprenyl-4-hydroxybenzoate + Diphosphate  (cytosol)
   Genes: 910415.3.1207_4.peg

7. Octaprenyl-hydroxybenzoate decarboxylase (OPHBDC), EC 4.1.1.-
   3-Octaprenyl-4-hydroxybenzoate + H+ => 2-Octaprenylphenol + CO2  (cytosol)
   Genes: 910415.3.127_6.peg

8. R04987 (NOPHMO), EC 1.14.13.-
   2-Octaprenylphenol + H+ + NADPH + O2 => 2-Octaprenyl-6-hydroxyphenol + H2O + NADP+  (cytosol)
   Genes: 910415.3.1366.peg

9. 2-octaprenyl-6-hydroxyphenol methylase (OHPHM), EC 2.1.1.222, 2.1.1.64
   2-Octaprenyl-6-hydroxyphenol + S-Adenosyl-L-methionine => 2-Octaprenyl-6-methoxyphenol + S-Adenosyl-L-homocysteine + H+  (cytosol)
   Genes: 910415.3.3344_11.peg or 910415.3.3344_11.peg or 910415.3.369_11.peg or 910415.3.369_11.peg

10. 2-octaprenyl-6-methoxyphenol hydroxylase (2OMPHH), EC 1.14.13.-
   2-Octaprenyl-6-methoxyphenol + O2 => 2-Octaprenyl-6-methoxy-1,4-benzoquinone + H2O  (cytosol)
   Genes: 910415.3.1367.peg

11. 2-octaprenyl-6-methoxyphenol hydroxylase (anaerobic) (OMPHHX3), EC 1.14.13.-
   2-Octaprenyl-6-methoxyphenol + 2 ATP + 3 H2O + NAD+ => 2-Octaprenyl-6-methoxy-1,4-benzoquinol + 2 ADP + 3 H+ + NADH + 2 phosphate  (cytosol)

12. 2-Octaprenyl-6-methoxy-benzoquinol methylase (OMBZLM), EC 2.1.1.201
   2-Octaprenyl-6-methoxy-1,4-benzoquinol + S-Adenosyl-L-methionine => 2-Octaprenyl-3-methyl-6-methoxy- 1,4-benzoquinol + S-Adenosyl-L-homocysteine + H+  (cytosol)

13. 2-Octaprenyl-3-methyl-6-methoxy-1,4-benzoquinol hydroxylase (anaerobic) (OMMBLHX3), EC 1.14.13.-
   2-Octaprenyl-3-methyl-6-methoxy- 1,4-benzoquinol + 2 ATP + 3 H2O + NAD+ => 2-Octaprenyl-3-methyl-5-hydroxy-6-methoxy-1,4-benzoquinol + 2 ADP + 3 H+ + NADH + 2 phosphate  (cytosol)

14. 3-Dimethylubiquinonol 3-methyltransferase (DMQMT), EC 2.1.1.64
   2-Octaprenyl-3-methyl-5-hydroxy-6-methoxy-1,4-benzoquinol + S-Adenosyl-L-methionine => S-Adenosyl-L-homocysteine + H+ + Ubiquinol-8  (cytosol)

15. 2-Octaprenylphenol hydroxylase (anaerobic) (OPHHX3)
   2-Octaprenylphenol + 2 ATP + 3 H2O + NAD+ => 2-Octaprenyl-6-hydroxyphenol + 2 ADP + 3 H+ + NADH + 2 phosphate  (cytosol)

16. isochorismate synthase (ICHORS), EC 5.4.99.6
   chorismate <=> Isochorismate  (cytosol)
   Genes: 910415.3.334.peg

17. 2-succinyl-5-enolpyruvyl-6-hydroxy-3-cyclohexene-1-carboxylic-acid synthase (SEPHCHS), EC 2.2.1.9
   2-Oxoglutarate + H+ + Isochorismate => 2-Succinyl-5-enolpyruvyl-6-hydroxy-3-cyclohexene-1-carboxylate + CO2  (cytosol)
   Genes: 910415.3.335.peg

18. 2-succinyl-6-hydroxy-2,4-cyclohexadiene-1-carboxylate synthase (SHCHCS3), EC 4.2.99.20
   2-Succinyl-5-enolpyruvyl-6-hydroxy-3-cyclohexene-1-carboxylate => 2-Succinyl-6-hydroxy-2,4-cyclohexadiene-1-carboxylate + Pyruvate  (cytosol)
   Genes: 910415.3.336.peg

19. O-succinylbenzoate-CoA synthase (SUCBZS), EC 4.2.1.-
   2-Succinyl-6-hydroxy-2,4-cyclohexadiene-1-carboxylate => H2O + o-Succinylbenzoate  (cytosol)
   Genes: 910415.3.338.peg

20. o-succinylbenzoate-CoA ligase (SUCBZL), EC 6.2.1.26
   ATP + CoA + o-Succinylbenzoate => AMP + Diphosphate + O-Succinylbenzoyl-CoA  (cytosol)
   Genes: 910415.3.339.peg

21. 1,4-dihydroxy-2-naphthoyl-CoA synthase (DHNAS)
   H+ + O-Succinylbenzoyl-CoA => 1,4-Dihydroxy-2-naphthoyl-CoA + H2O  (cytosol)
   Genes: SEEE6670_RS25560

22. 1,4-dihydroxy-2-naphthoyl-CoA hydrolase (NCOAH)
   1,4-Dihydroxy-2-naphthoyl-CoA + H2O => CoA + 1,4-Dihydroxy-2-naphthoate + H+  (cytosol)
   Genes: 910415.3.2404.peg

23. 1,4-dihydroxy-2-naphthoate octaprenyltransferase (DHNAOT)
   1,4-Dihydroxy-2-naphthoate + all-trans-Octaprenyl diphosphate => 2-Demethylmenaquinone 8 + CO2 + H+ + Diphosphate  (cytosol)
   Genes: 910415.3.1826.peg

24. naphthoate synthase (NPHS), EC 4.1.3.36
   O-Succinylbenzoyl-CoA => CoA + 1,4-Dihydroxy-2-naphthoate  (cytosol)
   Genes: 910415.3.337.peg

Genes: 910415.3.4310_16.peg, 910415.3.1367.peg, 910415.3.119.peg, 910415.3.1208_1.peg, 910415.3.1826.peg, SEEE6670_RS25560, 910415.3.3344_11.peg, 910415.3.369_11.peg, 910415.3.1207_4.peg, 910415.3.334.peg, 910415.3.2404.peg, 910415.3.1366.peg, 910415.3.337.peg, 910415.3.127_6.peg, 910415.3.335.peg, 910415.3.336.peg, 910415.3.339.peg, 910415.3.338.peg